One subsystem of Path2Models BMID000000140804, a genome-scale metabolic model of Jonesia denitrificans (strain ATCC 14870 / DSM 20603 / CIP 55134): 3 reactions and 7 genes.
The model assigns no subsystems; reactions are grouped by the KEGG pathway of their KEGG reaction, so a group may be only a fragment of its pathway. Arrows are two-way because the pipeline did not curate directions.

- H(+) + 2 pyruvate <-> CO(2) + 2-acetyllactate in the intracellular. pyruvate:pyruvate acetaldehydetransferase (decarboxylating) (EC 2.2.1.6, 4.1.3.18), encoded by Jden_1709 or Jden_1710 or MetaCyc_GH77_1762_MONOMER or MetaCyc_GH77_1763_MONOMER. KEGG R00006, R00226.
- NADH(2-) + CO(2) + 2-oxobutanoate <-> D-erythro-3-methylmalate(2-) + NAD(+) in the intracellular. (2R,3S)-3-methylmalate:NAD+ oxidoreductase (EC 1.1.1.85, 1.1.1.n5), encoded by Jden_1704. KEGG R00994.
- CoA + itaconate(2-) + ATP <-> itaconyl-CoA(5-) + ADP + phosphate in the intracellular. Itaconate:CoA ligase (ADP-forming) (EC 6.2.1.5), encoded by Jden_0671 or Jden_0672. KEGG R02404.

Genes: Jden_1704, Jden_1709, Jden_1710, MetaCyc_GH77_1762_MONOMER, MetaCyc_GH77_1763_MONOMER, Jden_0671, Jden_0672

Subsystem: C5-Branched dibasic acid metabolism